D-Alanine metabolism in Escherichia coli O1:K1 / APEC
Subsystem of Path2Models BMID000000140264, a genome-scale metabolic model of Escherichia coli O1:K1 / APEC. It holds 2 reactions and 4 genes.
The model assigns no subsystems; reactions are grouped by the KEGG pathway of their KEGG reaction, so a group may be only a fragment of its pathway. Arrows are two-way because the pipeline did not curate directions.

1. D-alanine:D-alanine ligase (ADP-forming) (MNXR614_i), EC 6.3.2.4
   H(+) + D-alanyl-D-alanine + ADP + phosphate <-> 2 D-alanine zwitterion + ATP  (intracellular)
   Genes: APECO1_1627 or APECO1_1894
   KEGG R01150

2. alanine racemase (MNXR626_i), EC 5.1.1.1
   D-alanine zwitterion <-> L-alanine zwitterion  (intracellular)
   Genes: APECO1_2414 or APECO1_302
   KEGG R00401